pelargonidin_model (AndrasHartmann/OptPipe): Folate Metabolism
Organism: an organism or community that the file does not name
7 reactions and 7 genes.

- L-Alanine => kapa in the cytoplasm. bioF, encoded by bioF.
- S-Adenosyl-L-methionine + kapa => S-Adenosyl-L-homocysteine + 7,8-Diaminononanoate in the cytoplasm. bioA, encoded by bioA.
- H+ + NADH + 5,10-Methylenetetrahydrofolate => NAD+ + 5-Methyltetrahydrofolate in the cytoplasm. 5,10-methylenetetrahydrofolate reductase (NADH) (EC 1.5.1.20), encoded by MTHFR2.
- NADP+ + 5,10-Methylenetetrahydrofolate <=> NADPH + 5,10-Methenyltetrahydrofolate in the cytoplasm. folD2, encoded by folD2.
- H2O + 5,10-Methenyltetrahydrofolate <=> 10-Formyltetrahydrofolate in the cytoplasm. folD1, encoded by folD1.
- H2O + 10-Formyltetrahydrofolate => Formate + 5,6,7,8-Tetrahydrofolate in the cytoplasm. Formyltetrahydrofolate deformylase (EC 3.5.1.10), encoded by FTHFD.
- H+ + NADPH + 5,10-Methenyltetrahydrofolate => NADP+ + 5,10-Methylenetetrahydrofolate in the cytoplasm. metF, encoded by metF.

Genes: MTHFR2, folD2, FTHFD, folD1, metF, bioF, bioA